bigg_universe (cdanielmachado/carveme): Aromatic Compounds Degradation, Toluene Pathway
Organism: an organism or community that the file does not name
25 reactions.
The model file names no subsystems; reactions are grouped by the subsystem or pathway that their identifiers have in BiGG, VMH, KEGG or MetaCyc, so a group may be only a fragment of its pathway.

reaction | equation | compartment | EC | gene rule | PMID
Catechol 2 3 dioxygenase | Catechol + O2 <-> 2-Hydroxymuconate semialdehyde | cytosol | 1.13.11.2 | - | -
2 Hydroxymuconate semialdehyde | 2-Hydroxymuconate semialdehyde + H2O + Nicotinamide adenine dinucleotide <-> 2-Hydroxymuconate + 3 H+ + Nicotinamide adenine dinucleotide - reduced | cytosol | 1.2.1.85 | - | -
4 oxalocrotonate tautomerase | 2-Hydroxymuconate <-> 4-oxalocrotonate | cytosol | 5.3.2.6 | - | -
4 oxalocrotonate decarboxylase | H+ + 4-oxalocrotonate <-> CO2 + 2-Oxopent-4-enoate | cytosol | - | - | -
2 hydroxymuconic semi aldehyde | 2-Hydroxymuconate semialdehyde + H2O <-> Formate + 2 H+ + 2-Oxopent-4-enoate | cytosol | 3.7.1.9 | - | -
2 hydroxymuconic semi aldehyde  p xylene | H2O + 2-Hydroxy-5-methyl-cis,cis-muconic semialdehyde <-> 2-Hydroxy-cis-hex-2,4-dienoate + Formate + H+ | cytosol | 3.7.1.9 | - | -
4 oxalocrotonate decarboxylase p xylene | 2-oxo-5-methyl-cis-muconate + H+ <-> 2-Hydroxy-cis-hex-2,4-dienoate + CO2 | cytosol | 4.1.1.77 | - | -
2 oxopent 4 enoate hydratase p xylene | 2-Hydroxy-cis-hex-2,4-dienoate + H2O <-> 4-Hydroxy-2-oxohexanoic acid | cytosol | 4.2.1.132, 4.2.1.80 | - | -
4-hydroxy-2-oxopentanoate aldolase(p-xylene) | 4-Hydroxy-2-oxohexanoic acid <-> Propanal + Pyruvate | cytosol | 4.1.2.n4, 4.1.3.39, 4.1.3.43 | - | -
2 hydroxymuconic semi aldehyde  m xylene | 2-Hydroxy-6-keto-2,4-heptadienoate + H2O <-> Acetate + H+ + 2-Oxopent-4-enoate | cytosol | 3.7.1.- | - | -
Toluene monooxygenase  pWW0 | H+ + M-Xylene + Nicotinamide adenine dinucleotide - reduced + O2 <-> 3-methylbenzyl alcohol + H2O + Nicotinamide adenine dinucleotide | cytosol | 1.14.13.- | - | -
Benzyl alcohol dehydrogenase | 3-methylbenzyl alcohol + Nicotinamide adenine dinucleotide <-> 3-Methylbenzaldehyde + H+ + Nicotinamide adenine dinucleotide - reduced | cytosol | 1.1.1.21, 1.1.1.90 | - | -
Benzaldehyde dehydrogenase | 3-Methylbenzaldehyde + H2O + Nicotinamide adenine dinucleotide <-> 2 H+ + M-toluate + Nicotinamide adenine dinucleotide - reduced | cytosol | 1.2.1.28, 1.2.1.3, 1.2.1.7 | - | -
Benzoate 1 2 dioxygenase | H+ + M-toluate + Nicotinamide adenine dinucleotide - reduced + O2 <-> 1,2-Dihydroxy-3-methylcyclohexa-3,5-dienecarboxylate + Nicotinamide adenine dinucleotide | cytosol | 1.14.12.-, 1.14.12.10 | - | -
1 2 dihydrodihydroxybenzoate dehydrogenase | 1,2-Dihydroxy-3-methylcyclohexa-3,5-dienecarboxylate + Nicotinamide adenine dinucleotide <-> 3-Methylcatechol + CO2 + Nicotinamide adenine dinucleotide - reduced | cytosol | 1.3.1.- | - | -
Catechol 2 3 dioxygenase  m xylene | 3-Methylcatechol + O2 <-> 2-Hydroxy-6-keto-2,4-heptadienoate + H+ | cytosol | 1.13.11.-, 1.13.11.2, 1.13.11.39 | - | -
Toluene monooxygenase  pWW0 | H+ + Nicotinamide adenine dinucleotide - reduced + O2 + P-methyltoluene <-> 4-methylbenzyl alcohol + H2O + Nicotinamide adenine dinucleotide | cytosol | 1.14.13.- | - | -
Benzyl alcohol dehydrogenase | 4-methylbenzyl alcohol + Nicotinamide adenine dinucleotide <-> P-methylbenzaldehyde + H+ + Nicotinamide adenine dinucleotide - reduced | cytosol | 1.1.1.21, 1.1.1.90 | - | -
Benzaldehyde dehydrogenase | P-methylbenzaldehyde + H2O + Nicotinamide adenine dinucleotide <-> 2 H+ + Nicotinamide adenine dinucleotide - reduced + P-toluate | cytosol | 1.2.1.28, 1.2.1.3, 1.2.1.7 | - | -
Benzoate 1 2 dioxygenase | H+ + Nicotinamide adenine dinucleotide - reduced + O2 + P-toluate <-> Cis-1,2-Dihydroxy-4-methylcyclohexa-3,5-diene-1-carboxylate + Nicotinamide adenine dinucleotide | cytosol | 1.14.12.-, 1.14.12.10 | - | -
1 2 dihydrodihydroxybenzoate dehydrogenase | Cis-1,2-Dihydroxy-4-methylcyclohexa-3,5-diene-1-carboxylate + Nicotinamide adenine dinucleotide <-> 4-Methylcatechol + CO2 + Nicotinamide adenine dinucleotide - reduced | cytosol | 1.3.1.67 | - | -
Catechol 2 3 dioxygenase | 4-Methylcatechol + O2 <-> H+ + 2-Hydroxy-5-methyl-cis,cis-muconic semialdehyde | cytosol | 1.13.11.2 | - | -
2 Hydroxymuconate semialdehyde | H2O + 2-Hydroxy-5-methyl-cis,cis-muconic semialdehyde + Nicotinamide adenine dinucleotide <-> 2 H+ + 2-Hydroxy-5-methyl-cis,cis-muconate + Nicotinamide adenine dinucleotide - reduced | cytosol | 1.2.1.32, 1.2.1.85 | - | -
4 oxalocrotonate tautomerase  pXylene | 2-Hydroxy-5-methyl-cis,cis-muconate <-> 2-oxo-5-methyl-cis-muconate | cytosol | 5.3.2.6 | - | -
Toluene monooxygenase  pWW0 | H+ + Nicotinamide adenine dinucleotide - reduced + O2 + Toluene <-> Benzyl alcohol + H2O + Nicotinamide adenine dinucleotide | cytosol | 1.14.13, 1.14.13. | - | -